AGORA2 Streptococcus pneumoniae P1031: Arginine and proline metabolism
Organism: Streptococcus pneumoniae P1031
15 reactions and 10 genes.

1. 5-deoxyadenosine nuclosidase (5DOAN)
   5-Deoxyadenosine + H2O -> 5-deoxyribose + Adenine  (cytosol)

2. Adenosylmethionine Decarboxylase (ADMDC), EC 4.1.1.50
   S-Adenosyl-L-methionine + H+ -> S-Adenosylmethioninamine + CO2  (cytosol)

3. Arginine deiminase (ARGDA), EC 3.5.3.6
   L-arginine + H2O -> L-citrulline + Ammonium  (cytosol)
   Genes: SPP_RS10850

4. arginine decarboxylase (ARGDC), EC 4.1.1.19
   L-arginine + H+ -> agmatinium(2+) + CO2  (cytosol)
   Genes: SPP_RS04545

5. Agmantine deiminase (AGMD), EC 3.5.3.12
   agmatinium(2+) + H2O -> N-Carbamoylputrescine + Ammonium  (cytosol)
   Genes: SPP_RS04575

6. N-Carbamoylputrescine amidase (NCPTRCA), EC 3.5.1.53
   H2O + 2 H+ + N-Carbamoylputrescine -> CO2 + Ammonium + Putrescine  (cytosol)

7. Carbamate kinase (CBMKr), EC 2.7.2.2
   ATP + CO2 + Ammonium <-> ADP + Carbamoyl phosphate + 2 H+  (cytosol)
   Genes: SPP_RS10860

8. L-Erythro-4-Hydroxyglutamate:2-Oxoglutarate Aminotransferase (EHGLAT), EC 2.6.1.1
   2-Oxoglutarate + erythro-4-hydroxy-L-glutamate(1-) -> 4-hydroxy-2-oxoglutarate(2-) + L-glutamate  (cytosol)
   Genes: SPP_RS07695

9. 2-dehydro-3-deoxy-phosphogluconate aldolase (DDPGA), EC 4.1.2.14
   4-hydroxy-2-oxoglutarate(2-) <-> glyoxylate + Pyruvate  (cytosol)
   Genes: SPP_RS01755 and SPP_RS01755

10. glutamate 5-kinase (GLU5K), EC 2.7.2.11
   ATP + L-glutamate -> ADP + L-Glutamate 5-phosphate  (cytosol)
   Genes: 488223.4.976.peg

11. Glutamate-5-semialdehyde dehydrogenase, reversible (G5SDr), EC 1.2.1.41
   L-Glutamate 5-phosphate + H+ + NADPH <-> L-Glutamate 5-semialdehyde + NADP+ + phosphate  (cytosol)
   Genes: 488223.4.977.peg

12. methylthioadenosine nucleosidase (MTAN), EC 3.2.2.16
   5-Methylthioadenosine + H2O -> 5-Methylthio-D-ribose + Adenine  (cytosol)
   Genes: SPP_RS04930 and SPP_RS04930

13. ornithine transaminase (ORNTA), EC 2.6.1.13
   2-Oxoglutarate + Ornithine -> L-Glutamate 5-semialdehyde + L-glutamate  (cytosol)

14. L-ProlineNADP+ 5-oxidoreductase (P5CRyr), EC 1.5.1.2
   NADP+ + L-proline <-> 1-Pyrroline-5-carboxylate + 2 H+ + NADPH  (cytosol)
   Genes: SPP_RS04635

15. L-ProlineNAD+ 5-Oxidoreductase (PRO1x), EC 1.5.1.2, 1.5.99.8
   NAD+ + L-proline -> 1-Pyrroline-5-carboxylate + 2 H+ + NADH  (cytosol)
   Genes: SPP_RS04635